Cardiolipin Biosynthesis CL(16:0/18:0/18:2(9Z,12Z)/20:5(5Z,8Z,11Z,14Z,17Z)) (SMP0083594, PW084612)

Organism: Caenorhabditis elegans
Category: Metabolite Pathway / Metabolic

Description
Cardiolipin (CL) is an important component of the inner mitochondrial membrane where it constitutes about 20% of the total lipid composition. It is essential for the optimal function of numerous enzymes that are involved in mitochondrial energy metabolism (Wikipedia). Cardiolipin biosynthesis occurs mainly in the mitochondria, but there also exists an alternative synthesis route for CDP-diacylglycerol that takes place in the endoplasmic reticulum. This second route may supplement this pathway. All membrane-localized enzymes are coloured dark green in the image. First, dihydroxyacetone phosphate (or glycerone phosphate) from glycolysis is used by the cytosolic enzyme glycerol-3-phosphate dehydrogenase [NAD(+)] to synthesize sn-glycerol 3-phosphate. Second, the mitochondrial outer membrane enzyme glycerol-3-phosphate acyltransferase esterifies an acyl-group to the sn-1 position of sn-glycerol 3-phosphate to form 1-acyl-sn-glycerol 3-phosphate (lysophosphatidic acid or LPA). Third, the enzyme 1-acyl-sn-glycerol-3-phosphate acyltransferase converts LPA into phosphatidic acid (PA or 1,2-diacyl-sn-glycerol 3-phosphate) by esterifying an acyl-group to the sn-2 position of the glycerol backbone. PA is then transferred to the inner mitochondrial membrane to continue cardiolipin synthesis. Fourth, magnesium-dependent phosphatidate cytidylyltransferase catalyzes the conversion of PA into CDP-diacylglycerol. Fifth, CDP-diacylglycerol--glycerol-3-phosphate 3-phosphatidyltransferase synthesizes phosphatidylglycerophosphate (PGP). Sixth, phosphatidylglycerophosphatase and protein-tyrosine phosphatase dephosphorylates PGP to form phosphatidylglycerol (PG). Last, cardiolipin synthase catalyzes the synthesis of cardiolipin by transferring a phosphatidyl group from a second CDP-diacylglycerol to PG.

Steps
1. NADH + Dihydroxyacetone phosphate + Hydrogen Ion => NAD + Glycerol 3-phosphate; catalyst: Glycerol-3-phosphate dehydrogenase [NAD(+)], cytoplasmic (gpdh-2)
2. Palmityl-CoA + Glycerol 3-phosphate => Coenzyme A + LPA(16:0/0:0); catalyst: Probable glycerol-3-phosphate acyltransferase, mitochondrial (acl-6)
3. Stearoyl-CoA + LPA(16:0/0:0) => Coenzyme A + PA(16:0/18:0); catalyst: Putative 1-acyl-sn-glycerol-3-phosphate acyltransferase acl-1 (acl-1)
4. Transport: PA(16:0/18:0) [Mitochondrial Outer Membrane] => PA(16:0/18:0) [Mitochondrial Inner Membrane]
5. Cytidine triphosphate + PA(16:0/18:0) => CDP-DG(16:0/18:0) + Pyrophosphate; catalyst: Phosphatidate cytidylyltransferase (cdgs-1); EC 2.7.7.41
6. CDP-DG(16:0/18:0) + Glycerol 3-phosphate => Cytidine monophosphate + PGP(16:0/18:0); catalyst: CDP-diacylglycerol--glycerol-3-phosphate 3-phosphatidyltransferase (pgs-1); EC 2.7.8.5
7. Water + PGP(16:0/18:0) => PG(16:0/18:0) + Phosphate; catalyst: Uncharacterized protein (F13D11.3)
8. PG(16:0/18:0) + CDP-DG(18:2(9Z,12Z)/20:5(5Z,8Z,11Z,14Z,17Z)) => Cytidine monophosphate + CL(16:0/18:0/18:2(9Z,12Z)/20:5(5Z,8Z,11Z,14Z,17Z)); catalyst: Probable cardiolipin synthase (CMP-forming) (crls-1)

Linked pathways
Glycolysis via Dihydroxyacetone phosphate

Proteins
Probable glycerol-3-phosphate dehydrogenase 2 (gpdh-2, P34517); Probable cardiolipin synthase (CMP-forming) (crls-1, O01916); Uncharacterized protein (F13D11.3, Q19388); CDP-diacylglycerol--glycerol-3-phosphate 3-phosphatidyltransferase (pgs-1, Q9BL79); Phosphatidate cytidylyltransferase (cdgs-1, P53439); Putative 1-acyl-sn-glycerol-3-phosphate acyltransferase acl-1 (acl-1, Q93841); Probable glycerol-3-phosphate acyltransferase, mitochondrial (acl-6, Q22949)

Metabolites
CDP-DG(16:0/18:0); CDP-DG(18:2(9Z,12Z)/20:5(5Z,8Z,11Z,14Z,17Z)); CL(16:0/18:0/18:2(9Z,12Z)/20:5(5Z,8Z,11Z,14Z,17Z)); Coenzyme A; Cytidine monophosphate; Cytidine triphosphate; Dihydroxyacetone phosphate; Glycerol 3-phosphate; Hydrogen Ion; LPA(16:0/0:0); NAD; NADH; PA(16:0/18:0); PG(16:0/18:0); PGP(16:0/18:0); Palmityl-CoA; Phosphate; Pyrophosphate; Stearoyl-CoA; Water

References
PMID 22409430, PMID 28978773, PMID 26121959, PMID 7906398, PMID 9851916, PMID 24449268